One subsystem of Lreu_LR1 (Lactobacillus_reuteri_MM41A_GEM), a genome-scale metabolic model of Limosilactobacillus reuteri: 3 reactions and 4 genes.
The model file names no subsystems; reactions are grouped by the subsystem or pathway that their identifiers have in BiGG, VMH, KEGG or MetaCyc, so a group may be only a fragment of its pathway.

1. Cob(II)yrinate a,c diamide <=> Cob(I)yrinate a,c diamide
   2 Cob(II)yrinate a,c diamide + NADH → 2 Cob(I)yrinate a,c diamide + H+ + NAD+  (cytosol)
   Genes: DKZ20_03695

2. Cob(I)yrinate a,c diamide <=>  Adenosyl cobyrinate a,c diamide
   ATP + Cob(I)yrinate a,c diamide + H2O → Adenosyl cobyrinate diamide + Phosphate + Diphosphate  (cytosol)
   Genes: DKZ20_03640 or DKZ20_03700

3. Adenosyl cobyrinate a,c diamide  <=> Adenosyl cobyrinate hexaamide
   Adenosyl cobyrinate diamide + 4 ATP + 4 L-Glutamine + 4 H2O → adenosyl-cobyric acid + 4 ADP + 4 L-Glutamate + 4 H+ + 4 Phosphate  (cytosol)
   Genes: DKZ20_03795

Subsystem: Porphyrin and chlorophyll metabolism